1958780.3 (emmamglass/ProbioticsAndWomensHealth): Phenylalanine, tyrosine and tryptophan biosynthesis
Organism: Clostridium merdae
20 reactions and 27 genes.
The model file names no subsystems; reactions are grouped by the subsystem or pathway that their identifiers have in BiGG, VMH, KEGG or MetaCyc, so a group may be only a fragment of its pathway.
The model names genes by KEGG entries, such as lne:FZC33_18180. These are probably homologs, not this organism's own genes.

reaction | equation | compartment | EC | gene rule | PMID
rxn19253_c: L-Arogenate hydro-lyase (decarboxylating) | Pretyrosine + H+ → L-Phenylalanine + H2O + CO2 | cytosol | 4.2.1.51, 4.2.1.91 | lne:FZC33_18180 or yak:ACZ76_13120 or ruk:A4V00_11125 or bbay:A4V04_08065 or same:SAMCFNEI73_pC1050 or ipo:Ilyop_1568 | -
rxn27110_c: Shikimate 5-Dehydrogenase | Shikimate + NADP ⇌ 3-Dehydroshikimate + NADPH + H+ | cytosol | 1.1.1.25, 1.1.1.282 | shv:AAT16_06655 or capr:EQM14_14370 or ova:OBV_15950 | -
rxn30580_c: 3-DEHYDROQUINATE-DEHYDRATASE-RXN | 5-Dehydroquinate ⇌ H2O + 3-Dehydroshikimate | cytosol | 4.2.1.10 | capr:EQM14_03705 or capr:EQM14_09785 | -
rxn15748_c: 2-amino-3,7-dideoxy-D-threo-hept-6-ulosonate synthase | 6-deoxy-5-ketofructose 1-phosphate + L-Aspartate4-semialdehyde ⇌ Hydroxypyruvaldehyde phosphate + 2-Amino-3,7-dideoxy-D-threo-hept-6-ulosonic acid | cytosol | 2.2.1.-, 2.2.1.10, 4.1.2.- | dov:DSCO28_33870 | -
rxn38710_c: ATP:shikimate 3-phosphotransferase | ATP + Shikimate ⇌ ADP + H+ + 3-phosphoshikimate | cytosol | 2.7.1.71 | ruk:A4V00_04485 | -
rxn33166_c: 3-Phosphoshikimate 1-Carboxyvinyltransferase | Phosphoenolpyruvate + 3-phosphoshikimate → 5-O--1-Carboxyvinyl-3-phosphoshikimate + Phosphate | cytosol | 2.5.1.19 | eha:Ethha_2659 | -
rxn32460_c: Chorismate Synthase | 5-O--1-Carboxyvinyl-3-phosphoshikimate → Phosphate + Chorismate | cytosol | 4.2.3.5 | capr:EQM14_14405 | -
rxn33299_c: Chorismate Mutase | Chorismate → Prephenate | cytosol | 5.4.99.5 | eha:Ethha_2768 or ruk:A4V00_11125 | -
rxn33346_c: Prephenate Dehydratase | Prephenate + H+ → Phenylpyruvate + H2O + CO2 | cytosol | 4.2.1.51, 4.2.1.91 | lne:FZC33_18180 or yak:ACZ76_13120 or ruk:A4V00_11125 or bbay:A4V04_08065 or same:SAMCFNEI73_pC1050 or ipo:Ilyop_1568 | -
rxn33078_c: Prephenate Dehydrogenase | NAD + Prephenate → p-hydroxyphenylpyruvate + NADH + CO2 | cytosol | 1.3.1.12 | capr:EQM14_14390 | -
rxn37694_c: L-arogenate:2-oxoglutarate aminotransferase | Oxaloacetate + Pretyrosine ⇌ L-Aspartate + Prephenate | cytosol | 2.6.1.57, 2.6.1.78 | mdv:C5Q96_00430 | -
rxn38043_c: ANS | L-Glutamine + Chorismate → Pyruvate + L-Glutamate + H+ + Anthranilate | cytosol | 4.1.3.27 | tep:TepRe1_1628 or ere:EUBREC_2979 | -
rxn38274_c: ANPRT | Anthranilate + PRPP → PPi + H+ + N-5-phosphoribosyl-anthranilate | cytosol | 2.4.2.18 | tep:TepRe1_1626 | -
rxn28082_c: Pra Isomerase | N-5-phosphoribosyl-anthranilate ⇌ 1-(2-carboxyphenylamino)-1-deoxyribulose 5-phosphate | cytosol | 5.3.1.24 | tep:TepRe1_1624 | -
rxn33706_c: 1-(2-Carboxyphenylamino)-1-deoxy-D-ribulose-5-phosphate | H+ + 1-(2-carboxyphenylamino)-1-deoxyribulose 5-phosphate → Indoleglycerol phosphate + H2O + CO2 | cytosol | 4.1.1.48 | tep:TepRe1_1625 | -
rxn33281_c: (1S,2R)-1-C-(Indol-3-Yl)Glycerol 3-Phosphate D-Glyceraldehyde-3-Phosphate-Lyase | Indoleglycerol phosphate ⇌ indol + Glyceraldehyde3-phosphate | cytosol | 4.1.2.8, 4.2.1.20 | rum:CK1_37610 or tep:TepRe1_1621 | -
rxn30979_c: L-Serine hydro-lyase (adding indoleglycerol-phosphate) | L-Serine + indol → L-Tryptophan + H2O | cytosol | 4.2.1.122, 4.2.1.20 | rum:CK1_37610 or tep:TepRe1_1621 | -
rxn32242_c: Chorismate Pyruvate-Lyase (Amino-Accepting; Anthranilate-Forming) | NH3 + Chorismate → H2O + Pyruvate + H+ + Anthranilate | cytosol | 4.1.3.27 | tep:TepRe1_1628 or ere:EUBREC_2979 | -
rxn38069_c: Dahpsyn-Rxn.N | H2O + Phosphoenolpyruvate + D-Erythrose4-phosphate → DAHP + Phosphate | cytosol | 2.5.1.54, 4.1.2.15 | capr:EQM14_14385 | -
rxn32559_c: 3-Dehydroquinate-Synthase-Rxn.D | DAHP → Phosphate + 5-Dehydroquinate | cytosol | 4.2.3.4 | capr:EQM14_14395 | -